One subsystem of Path2Models BMID000000142202, a genome-scale metabolic model of Chlamydia trachomatis serovar D (strain D-EC): 1 reaction and 4 genes.
The model assigns no subsystems; reactions are grouped by the KEGG pathway of their KEGG reaction, so a group may be only a fragment of its pathway. Arrows are two-way because the pipeline did not curate directions.

1. Acetyl-CoA:carbon-dioxide ligase (ADP-forming), EC 6.4.1.2
   H(+) + malonyl-CoA(5-) + ADP + phosphate <=> acetyl-CoA(4-) + ATP + bicarbonate  (intracellular)
   Genes: CTDEC_0123 or CTDEC_0124 or CTDEC_0265 or CTDEC_0293

Subsystem: Aflatoxin biosynthesis